Pathway: Metabolic pathways - Flavobacterium galactosidilyticum (part 5 of 6)
KEGG pathway fgc01100
Organism: Flavobacterium galactosidilyticum (Prokaryotes > Bacteria > Bacteroidota > Flavobacterium)
Genes are placed on KEGG's reference pathway by orthology. The organism may not use every step.

Further reactions
  Links beta-Carotene and Zeaxanthin. beta-Carotene + 4 Reduced ferredoxin + 2 H+ + 2 Oxygen <=> Zeaxanthin + 4 Oxidized ferredoxin + 2 H2O (R09747, EC 1.14.15.24). Catalysed by beta-carotene 3-hydroxylase: LNP27_14295.
  CoA <=> Acyl-carrier protein. CoA + Apo-[acyl-carrier protein] <=> Adenosine 3',5'-bisphosphate + Acyl-carrier protein (R01625, EC 2.7.8.-). Catalysed by 4'-phosphopantetheinyl transferase: LNP27_10930.
  Acyl-carrier protein <=> Pantetheine 4'-phosphate. Acyl-carrier protein + H2O <=> Pantetheine 4'-phosphate + Apo-[acyl-carrier protein] (R01623, EC 3.1.4.14). Catalysed by acyl carrier protein phosphodiesterase: LNP27_09020.
  Hexadecanoyl-[acp] <=> Hexadecenoyl-[acyl-carrier protein]. Hexadecanoyl-[acp] + 2 Reduced ferredoxin + Oxygen + 2 H+ <=> Hexadecenoyl-[acyl-carrier protein] + 2 Oxidized ferredoxin + 2 H2O (R08161, EC 1.14.19.2). Catalysed by acyl-[acyl-carrier protein] desaturase: LNP27_04065.
  Acetoacetyl-CoA <=> (S)-3-Hydroxybutanoyl-CoA. (S)-3-Hydroxybutanoyl-CoA + NADP+ <=> Acetoacetyl-CoA + NADPH + H+ (R01976, EC 1.1.1.157). Catalysed by 3-hydroxybutyryl-CoA dehydrogenase: LNP27_12395.
  Crotonoyl-CoA <=> Butanoyl-CoA. Butanoyl-CoA + NAD+ <=> Crotonoyl-CoA + NADH + H+ (R01171, EC 1.3.1.44). Catalysed by enoyl-[acyl-carrier protein] reductase / trans-2-enoyl-CoA reductase (NAD+): LNP27_12450.
  Propanoyl-CoA <=> Propanoyl phosphate. Propanoyl-CoA + Orthophosphate <=> Propanoyl phosphate + CoA (R00921, EC 2.3.1.8). Catalysed by phosphate acetyltransferase: pta.
  Propanoyl-CoA <=> 2-Methylacetoacetyl-CoA. Propanoyl-CoA + Acetyl-CoA <=> CoA + 2-Methylacetoacetyl-CoA (R00927, EC 2.3.1.16). Catalysed by acetyl-CoA acyltransferase: LNP27_08205.
  L-Glutamate <=> L-Glutamine. L-Glutamine + H2O <=> L-Glutamate + Ammonia (R00256, EC 6.3.5.5). Catalysed by carbamoyl-phosphate synthase large subunit: carB; carbamoyl-phosphate synthase small subunit: carA.
  2-Oxoglutaramate <=> 2-Oxoglutarate. 2-Oxoglutaramate + H2O <=> 2-Oxoglutarate + Ammonia (R00269, EC 3.5.1.3). Catalysed by omega-amidase: LNP27_05115.
  L-Glutamate <=> D-Glutamate (R00260, EC 5.1.1.3). Catalysed by glutamate racemase: murI (LNP27_06040).
  2-Oxoglutarate <=> L-Glutamate. 2 L-Glutamate + NADP+ <=> L-Glutamine + 2-Oxoglutarate + NADPH + H+ (R00114, EC 1.4.1.13). Catalysed by glutamate synthase (NADPH) large chain: gltB; glutamate synthase (NADPH) small chain: LNP27_13705.
  L-Glutamate <=> (S)-1-Pyrroline-5-carboxylate. (S)-1-Pyrroline-5-carboxylate + NAD+ + 2 H2O <=> L-Glutamate + NADH + H+ (R00707, EC 1.2.1.88). Catalysed by 1-pyrroline-5-carboxylate dehydrogenase: pruA.
  (4R)-4-Hydroxy-2-oxoglutarate <=> L-erythro-4-Hydroxyglutamate. L-erythro-4-Hydroxyglutamate + 2-Oxoglutarate <=> (4R)-4-Hydroxy-2-oxoglutarate + L-Glutamate (R05052, EC 2.6.1.1). Catalysed by aspartate aminotransferase: LNP27_00190, LNP27_06310.
  L-erythro-4-Hydroxyglutamate <=> L-1-Pyrroline-3-hydroxy-5-carboxylate. L-1-Pyrroline-3-hydroxy-5-carboxylate + NAD+ + 2 H2O <=> L-erythro-4-Hydroxyglutamate + NADH + H+ (R04444, EC 1.2.1.88). Catalysed by 1-pyrroline-5-carboxylate dehydrogenase: pruA.
  L-erythro-4-Hydroxyglutamate <=> L-1-Pyrroline-3-hydroxy-5-carboxylate. L-1-Pyrroline-3-hydroxy-5-carboxylate + NADP+ + 2 H2O <=> L-erythro-4-Hydroxyglutamate + NADPH + H+ (R04445, EC 1.2.1.88). Catalysed by 1-pyrroline-5-carboxylate dehydrogenase: pruA.
  L-erythro-4-Hydroxyglutamate <=> L-4-Hydroxyglutamate semialdehyde. L-erythro-4-Hydroxyglutamate + NADH + H+ <=> L-4-Hydroxyglutamate semialdehyde + NAD+ + H2O (R05051, EC 1.2.1.88). Catalysed by 1-pyrroline-5-carboxylate dehydrogenase: pruA.
  Hydroxypyruvate <=> 2-Hydroxy-3-oxopropanoate (R01394, EC 5.3.1.22). Catalysed by hydroxypyruvate isomerase: LNP27_11745.
  Glycine <=> L-2-Amino-3-oxobutanoic acid. Acetyl-CoA + Glycine <=> CoA + L-2-Amino-3-oxobutanoic acid (R00371, EC 2.3.1.29). Catalysed by glycine C-acetyltransferase: kbl (LNP27_03095), LNP27_08520.
  Glycine <=> L-Threonine. L-Threonine <=> Glycine + Acetaldehyde (R00751, EC 4.1.2.48). Catalysed by threonine aldolase: LNP27_13045.
  Acetate <=> Acetyl adenylate. ATP + Acetate <=> Diphosphate + Acetyl adenylate (R00316, EC 6.2.1.1). Catalysed by acetyl-CoA synthetase: acs.
  Acetyl adenylate <=> Acetyl-CoA. Acetyl adenylate + CoA <=> AMP + Acetyl-CoA (R00236, EC 6.2.1.1). Catalysed by acetyl-CoA synthetase: acs.
  Acetaldehyde <=> Acetate. Acetaldehyde + NAD+ + H2O <=> Acetate + NADH + H+ (R00710, EC 1.2.1.3). Catalysed by aldehyde dehydrogenase (NAD+): LNP27_08750.
  alpha-D-Ribose 1,2-cyclic phosphate 5-phosphate <=> D-Ribose 1,5-bisphosphate. alpha-D-Ribose 1,2-cyclic phosphate 5-phosphate + H2O <=> D-Ribose 1,5-bisphosphate (R10205, EC 3.1.4.55). Catalysed by phosphoribosyl 1,2-cyclic phosphate phosphodiesterase: LNP27_13515.
  Pyruvate <=> Acetyl-CoA. Pyruvate + CoA + NAD+ <=> Acetyl-CoA + CO2 + NADH + H+ (R00209, EC 1.2.1.104). Catalysed by pyruvate dehydrogenase E1 component subunit alpha: pdhA (LNP27_01730); pyruvate dehydrogenase E1 component subunit beta: LNP27_02135; dihydrolipoyl dehydrogenase: lpdA; pyruvate dehydrogenase E2 component (dihydrolipoyllysine-residue acetyltransferase): LNP27_01735.
  Pyruvate <=> L-Cysteine. L-Cysteine + H2O <=> Hydrogen sulfide + Pyruvate + Ammonia (R00782, EC 4.4.1.1). Catalysed by cystathionine gamma-lyase: LNP27_04600.
  L-Cystine <=> Thiocysteine. L-Cystine + H2O <=> Pyruvate + Ammonia + Thiocysteine (R02408, EC 4.4.1.1). Catalysed by cystathionine gamma-lyase: LNP27_04600.
  L-Cysteate <=> 3-Sulfopyruvate. L-Cysteate + 2-Oxoglutarate <=> 3-Sulfopyruvate + L-Glutamate (R02433, EC 2.6.1.1). Catalysed by aspartate aminotransferase: LNP27_00190, LNP27_06310.
  D-Alanine <=> D-Alanyl-D-alanine. ATP + 2 D-Alanine <=> ADP + Orthophosphate + D-Alanyl-D-alanine (R01150, EC 6.3.2.4). Catalysed by D-alanine-D-alanine ligase: LNP27_08005.
  3-Sulfinylpyruvate <=> 3-Sulfino-L-alanine. 3-Sulfino-L-alanine + 2-Oxoglutarate <=> 3-Sulfinylpyruvate + L-Glutamate (R02619, EC 2.6.1.1). Catalysed by aspartate aminotransferase: LNP27_00190, LNP27_06310.
  L-Cysteine + [Enzyme]-cysteine <=> [Enzyme]-S-sulfanylcysteine. [Enzyme]-cysteine + L-Cysteine <=> [Enzyme]-S-sulfanylcysteine + L-Alanine (R07460, EC 2.8.1.7). Catalysed by cysteine desulfurase: LNP27_13250.
  Mercaptopyruvate <=> L-Cysteine. L-Cysteine + 2-Oxoglutarate <=> Mercaptopyruvate + Glutamate (R00896, EC 2.6.1.1). Catalysed by aspartate aminotransferase: LNP27_00190, LNP27_06310.
  Methylglyoxal <=> Hydroxyacetone. Methylglyoxal + NADPH + H+ <=> Hydroxyacetone + NADP+ (R02528, EC 1.1.1.-). Catalysed by NADP-dependent alcohol dehydrogenase: LNP27_04555.
  Phosphoenolpyruvate <=> Pyruvate. Nucleoside triphosphate + Pyruvate <=> NDP + Phosphoenolpyruvate (R02320, EC 2.7.1.40). Catalysed by pyruvate kinase: pyk.
  Oxaloacetate <=> L-Aspartate. L-Aspartate + H2O + Oxygen <=> Oxaloacetate + Ammonia + Hydrogen peroxide (R00357, EC 1.4.3.16). Catalysed by L-aspartate oxidase: nadB.
  2-Oxoglutarate <=> Succinyl-CoA. 2-Oxoglutarate + CoA + NAD+ <=> Succinyl-CoA + CO2 + NADH + H+ (R08549, EC 1.2.1.105). Catalysed by 2-oxoglutarate dehydrogenase E1 component: LNP27_05060; dihydrolipoyl dehydrogenase: lpdA; 2-oxoglutarate dehydrogenase E2 component (dihydrolipoamide succinyltransferase): odhB, LNP27_07430.
  (S)-Methylmalonate semialdehyde <=> Methylmalonate. (S)-Methylmalonate semialdehyde + NAD+ + H2O <=> Methylmalonate + NADH + H+ (R03869, EC 1.2.1.3). Catalysed by aldehyde dehydrogenase (NAD+): LNP27_08750.
  Phenylpyruvate <=> 2-Hydroxyphenylacetate. Phenylpyruvate + Oxygen <=> 2-Hydroxyphenylacetate + CO2 (R01372, EC 1.13.11.27). Catalysed by 4-hydroxyphenylpyruvate dioxygenase: hppD.
  L-Phenylalanine <=> 2-Phenylacetamide. L-Phenylalanine + Oxygen <=> 2-Phenylacetamide + CO2 (R00698, EC 1.11.1.21). Catalysed by catalase-peroxidase: katG (LNP27_09655).
  L-Phenylalanine <=> L-Tyrosine. Tetrahydrobiopterin + L-Phenylalanine + Oxygen <=> Dihydrobiopterin + L-Tyrosine + H2O (R01795, EC 1.14.16.1). Catalysed by phenylalanine-4-hydroxylase: LNP27_06955.
  4-Coumaryl alcohol <=> p-Hydroxyphenyl lignin (R04007, EC 1.11.1.21). Catalysed by catalase-peroxidase: katG.
  Coniferyl alcohol <=> Guaiacyl lignin (R02596, EC 1.11.1.21). Catalysed by catalase-peroxidase: katG.
  Sinapyl alcohol <=> Syringyl lignin (R03919, EC 1.11.1.21). Catalysed by catalase-peroxidase: katG.
  Itaconate <=> Itaconyl-CoA. ATP + Itaconate + CoA <=> ADP + Orthophosphate + Itaconyl-CoA (R02404, EC 6.2.1.5). Catalysed by succinyl-CoA synthetase alpha subunit: sucD; succinyl-CoA synthetase beta subunit: sucC.
  Glycerone phosphate <=> Methylglyoxal. Glycerone phosphate <=> Methylglyoxal + Orthophosphate (R01016, EC 4.2.3.3). Catalysed by methylglyoxal synthase: LNP27_12800.
  GTP <=> Guanosine 3'-diphosphate 5'-triphosphate. ATP + GTP <=> AMP + Guanosine 3'-diphosphate 5'-triphosphate (R00429, EC 2.7.6.5). Catalysed by GTP diphosphokinase / guanosine-3',5'-bis(diphosphate) 3'-diphosphatase: LNP27_00345.
  Guanosine 3'-diphosphate 5'-triphosphate <=> Guanosine 3',5'-bis(diphosphate). Guanosine 3'-diphosphate 5'-triphosphate + H2O <=> Guanosine 3',5'-bis(diphosphate) + Orthophosphate (R03409, EC 3.6.1.11, 3.6.1.40). Catalysed by exopolyphosphatase / guanosine-5'-triphosphate,3'-diphosphate pyrophosphatase: LNP27_08980.
  Guanosine 3',5'-bis(diphosphate) <=> GDP. Guanosine 3',5'-bis(diphosphate) + H2O <=> GDP + Diphosphate (R00336, EC 3.1.7.2). Catalysed by GTP diphosphokinase / guanosine-3',5'-bis(diphosphate) 3'-diphosphatase: LNP27_00345.
  GDP <=> GTP. GTP + Pyruvate <=> GDP + Phosphoenolpyruvate (R00430, EC 2.7.1.40). Catalysed by pyruvate kinase: pyk.
  Guanine <=> GMP. GMP + Diphosphate <=> Guanine + 5-Phospho-alpha-D-ribose 1-diphosphate (R01229, EC 2.4.2.8). Catalysed by hypoxanthine phosphoribosyltransferase: hpt (LNP27_01590).
  Xanthine <=> Xanthosine 5'-phosphate. Xanthosine 5'-phosphate + Diphosphate <=> Xanthine + 5-Phospho-alpha-D-ribose 1-diphosphate (R02142, EC 2.4.2.8). Catalysed by hypoxanthine phosphoribosyltransferase: hpt.
  Xanthosine 5'-phosphate <=> Xanthosine. Xanthosine 5'-phosphate + H2O <=> Xanthosine + Orthophosphate (R02719, EC 3.1.3.5). Catalysed by 5'-nucleotidase: LNP27_12495; 5'/3'-nucleotidase: surE.
  Xanthosine <=> Xanthine. Xanthosine + Orthophosphate <=> Xanthine + alpha-D-Ribose 1-phosphate (R02297, EC 2.4.2.1). Catalysed by purine-nucleoside phosphorylase: LNP27_14860.
  dGTP <=> dGMP. dGTP + H2O <=> dGMP + Diphosphate (R01855, EC 3.6.1.-). Catalysed by XTP/dITP diphosphohydrolase: LNP27_05545.
  dGTP <=> Deoxyguanosine. dGTP + H2O <=> Deoxyguanosine + Triphosphate (R01856, EC 3.1.5.1). Catalysed by dGTPase: LNP27_05660.
  Deoxyguanosine <=> dGMP. dGMP + H2O <=> Deoxyguanosine + Orthophosphate (R01968, EC 3.1.3.5). Catalysed by 5'-nucleotidase: LNP27_12495; 5'/3'-nucleotidase: surE.
  Deoxyguanosine <=> Guanine. Deoxyguanosine + Orthophosphate <=> Guanine + 2-Deoxy-D-ribose 1-phosphate (R01969, EC 2.4.2.1). Catalysed by purine-nucleoside phosphorylase: LNP27_14860.
  GTP <=> dGTP. GTP + Formate <=> dGTP + CO2 + H2O (R11633, EC 1.1.98.6). Catalysed by ribonucleoside-triphosphate reductase (formate): LNP27_07340.
  Dihydrofolate <=> Folate. Dihydrofolate + NAD+ <=> Folate + NADH + H+ (R02235, EC 1.5.1.3). Catalysed by dihydrofolate reductase: LNP27_02170.
  Folate <=> Tetrahydrofolate. Tetrahydrofolate + 2 NAD+ <=> Folate + 2 NADH + 2 H+ (R00937, EC 1.5.1.3). Catalysed by dihydrofolate reductase: LNP27_02170.
  Tetrahydrofolate <=> 10-Formyltetrahydrofolate. 10-Formyltetrahydrofolate + H2O <=> Formate + Tetrahydrofolate (R00944, EC 3.5.1.10). Catalysed by formyltetrahydrofolate deformylase: purU (LNP27_08880).
  Folinic acid <=> 5,10-Methenyltetrahydrofolate. ATP + Folinic acid + H+ <=> ADP + Orthophosphate + 5,10-Methenyltetrahydrofolate (R02301, EC 6.3.3.2). Catalysed by 5-formyltetrahydrofolate cyclo-ligase: LNP27_04650.
  Tetrahydrofolate <=> 10-Formyltetrahydrofolate. L-Methionyl-tRNA + 10-Formyltetrahydrofolate <=> Tetrahydrofolate + N-Formylmethionyl-tRNA (R03940, EC 2.1.2.9). Catalysed by methionyl-tRNA formyltransferase: fmt (LNP27_14520).
  Tetrahydrofolate <=> 5,10-Methenyltetrahydrofolate. 5'-Phosphoribosylglycinamide + 5,10-Methenyltetrahydrofolate + H2O <=> 5'-Phosphoribosyl-N-formylglycinamide + Tetrahydrofolate (R04326, EC 2.1.2.2). Catalysed by phosphoribosylglycinamide formyltransferase 1: LNP27_04765.
  Folate <=> Tetrahydrofolate. Tetrahydrofolate + 2 NADP+ <=> Folate + 2 NADPH + 2 H+ (R00940, EC 1.5.1.3). Catalysed by dihydrofolate reductase: LNP27_02170.
  Dihydrofolate <=> Folate. Dihydrofolate + NADP+ <=> Folate + NADPH + H+ (R02236, EC 1.5.1.3). Catalysed by dihydrofolate reductase: LNP27_02170.
  L-Methionine <=> Methanethiol. O-Acetyl-L-homoserine + Methanethiol <=> L-Methionine + Acetate (R00651, EC 2.5.1.49). Catalysed by O-acetylhomoserine (thiol)-lyase: LNP27_02080.
  Thiosulfate <=> Sulfite. Thiosulfate + Cyanide ion <=> Sulfite + Thiocyanate (R01931, EC 2.8.1.1). Catalysed by thiosulfate sulfurtransferase: LNP27_14095, LNP27_14100.
  Adenosine <=> Adenine. Adenosine + Orthophosphate <=> Adenine + alpha-D-Ribose 1-phosphate (R01561, EC 2.4.2.1). Catalysed by purine-nucleoside phosphorylase: LNP27_14860.
  AMP <=> Adenine. AMP + Diphosphate <=> Adenine + 5-Phospho-alpha-D-ribose 1-diphosphate (R00190, EC 2.4.2.7). Catalysed by adenine phosphoribosyltransferase: LNP27_09870.
  dATP <=> dADP. dATP + Pyruvate <=> dADP + Phosphoenolpyruvate (R01138, EC 2.7.1.40). Catalysed by pyruvate kinase: pyk.
  dADP <=> dAMP. ATP + dAMP <=> ADP + dADP (R01547, EC 2.7.4.3). Catalysed by adenylate kinase: LNP27_01585.
  dAMP <=> Deoxyadenosine. dAMP + H2O <=> Deoxyadenosine + Orthophosphate (R02088, EC 3.1.3.5). Catalysed by 5'-nucleotidase: LNP27_12495; 5'/3'-nucleotidase: surE.
  Deoxyadenosine <=> Deoxyinosine. Deoxyadenosine + H2O <=> Deoxyinosine + Ammonia (R02556, EC 3.5.4.4). Catalysed by adenosine deaminase: LNP27_13200.
  Deoxyadenosine <=> Adenine. Deoxyadenosine + Orthophosphate <=> Adenine + 2-Deoxy-D-ribose 1-phosphate (R02557, EC 2.4.2.1). Catalysed by purine-nucleoside phosphorylase: LNP27_14860.
  dAMP <=> Deoxyadenosine. ATP + Deoxyadenosine <=> ADP + dAMP (R02089, EC 2.7.1.76). Catalysed by deoxyadenosine/deoxycytidine kinase: LNP27_02110.
  ATP <=> dATP. ATP + Formate <=> dATP + CO2 + H2O (R11634, EC 1.1.98.6). Catalysed by ribonucleoside-triphosphate reductase (formate): LNP27_07340.
  L-Methionine <=> Methanethiol. L-Methionine + H2O <=> Methanethiol + Ammonia + 2-Oxobutanoate (R00654, EC 4.4.1.11). Catalysed by methionine-gamma-lyase: LNP27_13110.
  L-Methionine <=> L-Methionine S-oxide. L-Methionine + Thioredoxin disulfide + H2O <=> L-Methionine S-oxide + Thioredoxin (R02025, EC 1.8.4.14). Catalysed by L-methionine (R)-S-oxide reductase: LNP27_06680.
  Cob(I)yrinate a,c diamide <=> Adenosyl cobyrinate a,c diamide. Cob(I)yrinate a,c diamide + ATP <=> Adenosyl cobyrinate a,c diamide + Triphosphate (R05220, EC 2.5.1.17). Catalysed by cob(I)alamin adenosyltransferase: LNP27_13790.
  1-(5'-Phosphoribosyl)-5-amino-4-imidazolecarboxamide <=> 5-Amino-4-imidazolecarboxyamide. 1-(5'-Phosphoribosyl)-5-amino-4-imidazolecarboxamide + Diphosphate <=> 5-Amino-4-imidazolecarboxyamide + 5-Phospho-alpha-D-ribose 1-diphosphate (R04378, EC 2.4.2.7). Catalysed by adenine phosphoribosyltransferase: LNP27_09870.
  Hypoxanthine <=> Deoxyinosine. Deoxyinosine + Orthophosphate <=> Hypoxanthine + 2-Deoxy-D-ribose 1-phosphate (R02748, EC 2.4.2.1). Catalysed by purine-nucleoside phosphorylase: LNP27_14860.
  IMP <=> Hypoxanthine. IMP + Diphosphate <=> Hypoxanthine + 5-Phospho-alpha-D-ribose 1-diphosphate (R01132, EC 2.4.2.8). Catalysed by hypoxanthine phosphoribosyltransferase: hpt.
  Dimethylallyl diphosphate <=> tRNA containing 6-isopentenyladenosine. Dimethylallyl diphosphate + tRNA adenine <=> Diphosphate + tRNA containing 6-isopentenyladenosine (R01122, EC 2.5.1.75). Catalysed by tRNA dimethylallyltransferase: miaA (LNP27_12420).
  3-Methyl-2-oxobutanoic acid <=> L-Valine. L-Valine + H2O + NAD+ <=> 3-Methyl-2-oxobutanoic acid + Ammonia + NADH + H+ (R01434, EC 1.4.1.9). Catalysed by leucine dehydrogenase: LNP27_08495.
  3-Methyl-2-oxobutanoic acid <=> [Dihydrolipoyllysine-residue (2-methylpropanoyl)transferase] S-(2-methylpropanoyl)dihydrolipoyllysine. 3-Methyl-2-oxobutanoic acid + Enzyme N6-(lipoyl)lysine <=> [Dihydrolipoyllysine-residue (2-methylpropanoyl)transferase] S-(2-methylpropanoyl)dihydrolipoyllysine + CO2 (R01701, EC 1.2.4.4). Catalysed by 2-oxoisovalerate dehydrogenase E1 component: LNP27_11495.
  2-Oxobutanoate <=> 2-(alpha-Hydroxypropyl)thiamine diphosphate. 2-Oxobutanoate + Thiamin diphosphate <=> 2-(alpha-Hydroxypropyl)thiamine diphosphate + CO2 (R10996, EC 1.2.4.4). Catalysed by 2-oxoisovalerate dehydrogenase E1 component: LNP27_11495.
  2-(alpha-Hydroxypropyl)thiamine diphosphate <=> Enzyme N6-(S-propyldihydrolipoyl)lysine. 2-(alpha-Hydroxypropyl)thiamine diphosphate + Enzyme N6-(lipoyl)lysine <=> Enzyme N6-(S-propyldihydrolipoyl)lysine + Thiamin diphosphate (R10997, EC 1.2.4.4). Catalysed by 2-oxoisovalerate dehydrogenase E1 component: LNP27_11495.
  (S)-3-Methyl-2-oxopentanoic acid <=> L-Isoleucine. L-Isoleucine + NAD+ + H2O <=> (S)-3-Methyl-2-oxopentanoic acid + Ammonia + NADH + H+ (R02196, EC 1.4.1.9). Catalysed by leucine dehydrogenase: LNP27_08495.
  (S)-3-Methyl-2-oxopentanoic acid <=> [Dihydrolipoyllysine-residue (2-methylpropanoyl)transferase] S-(2-methylbutanoyl)dihydrolipoyllysine. (S)-3-Methyl-2-oxopentanoic acid + Enzyme N6-(lipoyl)lysine <=> [Dihydrolipoyllysine-residue (2-methylpropanoyl)transferase] S-(2-methylbutanoyl)dihydrolipoyllysine + CO2 (R04225, EC 1.2.4.4). Catalysed by 2-oxoisovalerate dehydrogenase E1 component: LNP27_11495.
  D-Fructose <=> D-Fructose 6-phosphate. ATP + D-Fructose <=> ADP + D-Fructose 6-phosphate (R00760, EC 2.7.1.4). Catalysed by fructokinase: LNP27_14585.
  D-Fructose 1-phosphate <=> Glycerone phosphate. D-Fructose 1-phosphate <=> Glycerone phosphate + D-Glyceraldehyde (R02568, EC 4.1.2.13). Catalysed by fructose-bisphosphate aldolase, class II: fbaA.
  alpha-D-Glucose <=> beta-D-Glucose (R01602, EC 5.1.3.3). Catalysed by aldose 1-epimerase: LNP27_03185.
  alpha-D-Glucose <=> Dextrin. Dextrin + H2O <=> D-Glucose + Dextrin (R01791, EC 3.2.1.3). Catalysed by glucan 1,4-alpha-glucosidase: LNP27_02505.
  CTP <=> CMP. CTP + H2O <=> CMP + Diphosphate (R00515, EC 3.6.1.-). Catalysed by nucleoside triphosphate pyrophosphatase: LNP27_10300.
  CMP <=> Cytidine. CMP + H2O <=> Cytidine + Orthophosphate (R00511, EC 3.1.3.5). Catalysed by 5'-nucleotidase: LNP27_12495; 5'/3'-nucleotidase: surE.
  Cytidine <=> Uridine. Cytidine + H2O <=> Uridine + Ammonia (R01878, EC 3.5.4.5). Catalysed by cytidine deaminase: cdd (LNP27_01725).
  CMP <=> Cytidine. ATP + Cytidine <=> ADP + CMP (R00513, EC 2.7.1.48). Catalysed by uridine kinase: udk (LNP27_00045).
  CMP <=> Cytidine. UTP + Cytidine <=> UDP + CMP (R00516). Catalysed by uridine kinase: udk.
  CMP <=> Cytidine. GTP + Cytidine <=> GDP + CMP (R00517, EC 2.7.1.48). Catalysed by uridine kinase: udk.
  CMP <=> Cytidine. dATP + Cytidine <=> dADP + CMP (R01548). Catalysed by uridine kinase: udk.
  CMP <=> Cytidine. dGTP + Cytidine <=> dGDP + CMP (R02091). Catalysed by uridine kinase: udk.
  CMP <=> Cytidine. dCTP + Cytidine <=> dCDP + CMP (R02371). Catalysed by uridine kinase: udk.
  CMP <=> Cytidine. dUTP + Cytidine <=> dUDP + CMP (R02372). Catalysed by uridine kinase: udk.
  CDP <=> CMP. ATP + CMP <=> ADP + CDP (R00512, EC 2.7.4.25). Catalysed by CMP/dCMP kinase: cmk (LNP27_12125).
  dUMP <=> dCMP. dCMP + H2O <=> dUMP + Ammonia (R01663, EC 3.5.4.12). Catalysed by dCMP deaminase: LNP27_05590.
  dUTP <=> UTP. UTP + Formate <=> dUTP + CO2 + H2O (R11635, EC 1.1.98.6). Catalysed by ribonucleoside-triphosphate reductase (formate): LNP27_07340.
  CTP <=> dCTP. CTP + Formate <=> dCTP + CO2 + H2O (R11636, EC 1.1.98.6). Catalysed by ribonucleoside-triphosphate reductase (formate): LNP27_07340.
  L-Serine <=> Dehydroalanine. L-Serine <=> Dehydroalanine + H2O (R00590, EC 4.3.1.17). Catalysed by L-serine dehydratase: LNP27_08895.
  L-Serine <=> L-Cysteine. L-Serine + Hydrogen sulfide <=> L-Cysteine + H2O (R00891, EC 4.2.1.22). Catalysed by cystathionine beta-synthase: LNP27_00700, LNP27_13030.
  L-Serine <=> 5,10-Methylenetetrahydromethanopterin. L-Serine + 5,6,7,8-Tetrahydromethanopterin <=> 5,10-Methylenetetrahydromethanopterin + Glycine + H2O (R09099, EC 2.1.2.1). Catalysed by glycine hydroxymethyltransferase: LNP27_12245.
  N-Acetyl-D-glucosamine <=> N-Acetyl-D-mannosamine (R01207, EC 5.1.3.8). Catalysed by N-acylglucosamine 2-epimerase: LNP27_11250.
  Chitobiose <=> N-Acetyl-D-glucosamine. Chitobiose + H2O <=> 2 N-Acetyl-D-glucosamine (R00022, EC 3.2.1.52). Catalysed by beta-N-acetylhexosaminidase: LNP27_09660; hexosaminidase: LNP27_04940, LNP27_08620, LNP27_09745, LNP27_10665, LNP27_13930, LNP27_13970, LNP27_14960.
  Uroporphyrinogen I <=> Coproporphyrinogen I. Uroporphyrinogen I <=> Coproporphyrinogen I + 4 CO2 (R04972, EC 4.1.1.37). Catalysed by uroporphyrinogen decarboxylase: hemE.
  Protoporphyrin <=> Magnesium protoporphyrin. ATP + Protoporphyrin + Magnesium cation + H2O <=> ADP + Orthophosphate + Magnesium protoporphyrin + 2 H+ (R03877, EC 6.6.1.1). Catalysed by magnesium chelatase subunit I: LNP27_11185.
  Heme <=> Heme O. Heme + H2O + trans,trans-Farnesyl diphosphate <=> Heme O + Diphosphate (R07411, EC 2.5.1.141). Catalysed by heme o synthase: cyoE (LNP27_05950).
  Heme O <=> Heme A. Heme O + H2O + 2 Acceptor <=> Heme A + 2 Reduced acceptor (R07412, EC 1.17.99.9). Catalysed by heme a synthase: LNP27_07755.
  Hydroxyproline <=> L-1-Pyrroline-3-hydroxy-5-carboxylate. Hydroxyproline + NAD+ <=> L-1-Pyrroline-3-hydroxy-5-carboxylate + NADH + H+ (R03291, EC 1.5.1.2). Catalysed by pyrroline-5-carboxylate reductase: proC.
  Hydroxyproline <=> L-1-Pyrroline-3-hydroxy-5-carboxylate. Hydroxyproline + NADP+ <=> L-1-Pyrroline-3-hydroxy-5-carboxylate + NADPH + H+ (R03293, EC 1.5.1.2). Catalysed by pyrroline-5-carboxylate reductase: proC.
  alpha-D-Ribose 1-phosphate <=> D-Ribose 5-phosphate (R01057, EC 5.4.2.2). Catalysed by phosphoglucomutase: LNP27_14420.
  UMP <=> UTP. UTP + H2O <=> UMP + Diphosphate (R00662, EC 3.6.1.-). Catalysed by nucleoside triphosphate pyrophosphatase: LNP27_10300.
  UMP <=> Uridine. UMP + H2O <=> Uridine + Orthophosphate (R00963, EC 3.1.3.5). Catalysed by 5'-nucleotidase: LNP27_12495; 5'/3'-nucleotidase: surE.
  UMP <=> Uracil. UMP + Diphosphate <=> Uracil + 5-Phospho-alpha-D-ribose 1-diphosphate (R00966, EC 2.4.2.9). Catalysed by uracil phosphoribosyltransferase: upp (LNP27_03765); pyrimidine operon attenuation protein / uracil phosphoribosyltransferase: pyrR (LNP27_08910), LNP27_14125.
  UMP <=> Uridine. UTP + Uridine <=> UDP + UMP (R00967). Catalysed by uridine kinase: udk.
  UMP <=> Uridine. GTP + Uridine <=> GDP + UMP (R00968, EC 2.7.1.48). Catalysed by uridine kinase: udk.
  UMP <=> Uridine. ITP + Uridine <=> IDP + UMP (R00970). Catalysed by uridine kinase: udk.
  UMP <=> Uridine. dGTP + Uridine <=> dGDP + UMP (R01880). Catalysed by uridine kinase: udk.
  UMP <=> Uridine. dTTP + Uridine <=> dTDP + UMP (R02097). Catalysed by uridine kinase: udk.
  UMP <=> Uridine. dCTP + Uridine <=> dCDP + UMP (R02327). Catalysed by uridine kinase: udk.
  UMP <=> Uridine. dUTP + Uridine <=> dUDP + UMP (R02332). Catalysed by uridine kinase: udk.
  Thiamin diphosphate <=> Thiamin monophosphate. Thiamin diphosphate + H2O <=> Thiamin monophosphate + Orthophosphate (R00615, EC 3.6.1.-). Catalysed by ribosome biogenesis GTPase / thiamine phosphate phosphatase: rsgA.
  Thiamin diphosphate <=> Thiamin triphosphate. Thiamin diphosphate + ADP <=> Thiamin triphosphate + AMP (R11319, EC 2.7.4.3). Catalysed by adenylate kinase: LNP27_01585.
  2-Polyprenyl-6-methoxy-1,4-benzoquinone <=> 2-Polyprenyl-3-methyl-6-methoxy-1,4-benzoquinone. 2-Polyprenyl-6-methoxy-1,4-benzoquinone + S-Adenosyl-L-methionine <=> 2-Polyprenyl-3-methyl-6-methoxy-1,4-benzoquinone + S-Adenosyl-L-homocysteine (R08774). Catalysed by demethylmenaquinone methyltransferase / 2-methoxy-6-polyprenyl-1,4-benzoquinol methylase: ubiE.
  meso-2,6-Diaminoheptanedioate <=> UDP-N-acetylmuramoyl-L-alanyl-gamma-D-glutamyl-meso-2,6-diaminopimelate. ATP + UDP-N-acetylmuramoyl-L-alanyl-D-glutamate + meso-2,6-Diaminoheptanedioate <=> ADP + Orthophosphate + UDP-N-acetylmuramoyl-L-alanyl-gamma-D-glutamyl-meso-2,6-diaminopimelate (R02788, EC 6.3.2.13). Catalysed by UDP-N-acetylmuramoyl-L-alanyl-D-glutamate--2,6-diaminopimelate ligase: LNP27_06515.
  UDP-N-acetylmuramoyl-L-alanyl-gamma-D-glutamyl-meso-2,6-diaminopimelate <=> UDP-N-acetylmuramoyl-L-alanyl-D-glutamyl-6-carboxy-L-lysyl-D-alanyl-D-alanine. ATP + UDP-N-acetylmuramoyl-L-alanyl-gamma-D-glutamyl-meso-2,6-diaminopimelate + D-Alanyl-D-alanine <=> ADP + Orthophosphate + UDP-N-acetylmuramoyl-L-alanyl-D-glutamyl-6-carboxy-L-lysyl-D-alanyl-D-alanine (R04617, EC 6.3.2.10). Catalysed by Alr-MurF fusion protein: LNP27_02990; UDP-N-acetylmuramoyl-tripeptide--D-alanyl-D-alanine ligase: LNP27_01705.
  UDP-N-acetylmuramoyl-L-alanyl-D-glutamyl-6-carboxy-L-lysyl-D-alanyl-D-alanine <=> Undecaprenyl-diphospho-N-acetylmuramoyl-L-alanyl-D-glutamyl-meso-2,6-diaminopimeloyl-D-alanyl-D-alanine. UDP-N-acetylmuramoyl-L-alanyl-D-glutamyl-6-carboxy-L-lysyl-D-alanyl-D-alanine + di-trans,poly-cis-Undecaprenyl phosphate <=> UMP + Undecaprenyl-diphospho-N-acetylmuramoyl-L-alanyl-D-glutamyl-meso-2,6-diaminopimeloyl-D-alanyl-D-alanine (R05630, EC 2.7.8.13). Catalysed by phospho-N-acetylmuramoyl-pentapeptide-transferase: mraY (LNP27_06520).
  Undecaprenyl-diphospho-N-acetylmuramoyl-L-alanyl-D-glutamyl-meso-2,6-diaminopimeloyl-D-alanyl-D-alanine <=> Undecaprenyl-diphospho-N-acetylmuramoyl-(N-acetylglucosamine)-L-alanyl-D-glutamyl-meso-2,6-diaminopimeloyl-D-alanyl-D-alanine. Undecaprenyl-diphospho-N-acetylmuramoyl-L-alanyl-D-glutamyl-meso-2,6-diaminopimeloyl-D-alanyl-D-alanine + UDP-N-acetyl-alpha-D-glucosamine <=> Undecaprenyl-diphospho-N-acetylmuramoyl-(N-acetylglucosamine)-L-alanyl-D-glutamyl-meso-2,6-diaminopimeloyl-D-alanyl-D-alanine + UDP (R05032, EC 2.4.1.227). Catalysed by UDP-N-acetylglucosamine--N-acetylmuramyl-(pentapeptide) pyrophosphoryl-undecaprenol N-acetylglucosamine transferase: murG (LNP27_06535).
  Sucrose <=> D-Glucose + D-Fructose. Sucrose + H2O <=> D-Fructose + D-Glucose (R00801, EC 3.2.1.20). Catalysed by alpha-glucosidase: LNP27_12170.
  D-Glucuronolactone <=> D-Glucarate. D-Glucuronolactone + NAD+ + 2 H2O <=> D-Glucarate + NADH + H+ (R02957, EC 1.2.1.3). Catalysed by aldehyde dehydrogenase (NAD+): LNP27_08750.
  O-Succinyl-L-homoserine <=> L-Homocysteine. O-Succinyl-L-homoserine + Hydrogen sulfide <=> L-Homocysteine + Succinate (R01288, EC 2.5.1.-). Catalysed by O-succinylhomoserine sulfhydrylase: LNP27_02060.
  Indole-3-acetaldehyde <=> Indole-3-acetate. Indole-3-acetaldehyde + NAD+ + H2O <=> Indole-3-acetate + NADH + H+ (R02678, EC 1.2.1.3). Catalysed by aldehyde dehydrogenase (NAD+): LNP27_08750.
  L-Formylkynurenine <=> Formylanthranilate. L-Formylkynurenine + H2O <=> Formylanthranilate + L-Alanine (R03936, EC 3.7.1.3). Catalysed by kynureninase: kynU.
  Anthranilate <=> L-Kynurenine. L-Kynurenine + H2O <=> Anthranilate + L-Alanine (R00987, EC 3.7.1.3). Catalysed by kynureninase: kynU.
  3-Hydroxyanthranilate <=> Cinnavalininate. 2 3-Hydroxyanthranilate + 4 Oxygen <=> Cinnavalininate + 2 Superoxide + 2 Hydrogen peroxide + 2 H+ (R02670, EC 1.11.1.21). Catalysed by catalase-peroxidase: katG.
  Nicotinate D-ribonucleotide <=> Nicotinate. Nicotinate D-ribonucleotide + Diphosphate + ADP + Orthophosphate <=> Nicotinate + 5-Phospho-alpha-D-ribose 1-diphosphate + ATP + H2O + H+ (R01724, EC 6.3.4.21). Catalysed by nicotinate phosphoribosyltransferase: pncB (LNP27_13380).
  Nicotinate D-ribonucleotide <=> Nicotinate D-ribonucleoside. Nicotinate D-ribonucleotide + H2O <=> Nicotinate D-ribonucleoside + Orthophosphate (R03346, EC 3.1.3.5). Catalysed by 5'-nucleotidase: LNP27_12495; 5'/3'-nucleotidase: surE.
  Nicotinate D-ribonucleoside <=> Nicotinate. Nicotinate D-ribonucleoside + Orthophosphate <=> Nicotinate + alpha-D-Ribose 1-phosphate + H+ (R02295, EC 2.4.2.1). Catalysed by purine-nucleoside phosphorylase: LNP27_14860.
  NAD+ <=> NADP+. ATP + NAD+ <=> ADP + NADP+ (R00104, EC 2.7.1.23). Catalysed by NAD+ kinase: LNP27_06070.
  NAD+ <=> Nicotinamide. NAD+ + Histone N6-acetyl-L-lysine + H2O <=> Nicotinamide + Histone-L-lysine + O-Acetyl-ADP-ribose + H+ (R10633, EC 2.3.1.286). Catalysed by NAD-dependent protein deacetylase/lipoamidase: LNP27_13845.
  NAD+ <=> Nicotinamide. NAD+ + Protein N6-acetyl-L-lysine + H2O <=> Nicotinamide + Protein lysine + O-Acetyl-ADP-ribose + H+ (R10634, EC 2.3.1.286). Catalysed by NAD-dependent protein deacetylase/lipoamidase: LNP27_13845.
  dGDP <=> dGTP. dGTP + Pyruvate <=> dGDP + Phosphoenolpyruvate (R01858, EC 2.7.1.40). Catalysed by pyruvate kinase: pyk.
  dGDP <=> dGMP. ATP + dGMP <=> ADP + dGDP (R02090, EC 2.7.4.8). Catalysed by guanylate kinase: gmk.
  dCDP <=> dCMP. ATP + dCMP <=> ADP + dCDP (R01665, EC 2.7.4.25). Catalysed by CMP/dCMP kinase: cmk.
  4-Methyl-2-oxopentanoate <=> L-Leucine. L-Leucine + H2O + NAD+ <=> 4-Methyl-2-oxopentanoate + Ammonia + NADH + H+ (R01088, EC 1.4.1.9). Catalysed by leucine dehydrogenase: LNP27_08495.
  Links Enzyme N6-(lipoyl)lysine + 4-Methyl-2-oxopentanoate and [Dihydrolipoyllysine-residue (2-methylpropanoyl)transferase] S-(3-methylbutanoyl)dihydrolipoyllysine. 4-Methyl-2-oxopentanoate + Enzyme N6-(lipoyl)lysine <=> [Dihydrolipoyllysine-residue (2-methylpropanoyl)transferase] S-(3-methylbutanoyl)dihydrolipoyllysine + CO2 (R01702, EC 1.2.4.4). Catalysed by 2-oxoisovalerate dehydrogenase E1 component: LNP27_11495.
  L-Alanine <=> Pyruvate. L-Alanine + NAD+ + H2O <=> Pyruvate + Ammonia + NADH + H+ (R00396, EC 1.4.1.1). Catalysed by alanine dehydrogenase: LNP27_11970.
